Taurine and hypotaurine metabolism in Candidatus Methanomassiliicoccus intestinalis (metagenomic species pangenome msp_0896)
Subsystem of Gut microbiome atlas model msp_0896, a genome-scale metabolic model of Candidatus Methanomassiliicoccus intestinalis (metagenomic species pangenome msp_0896). It holds 5 reactions.
The model file names no subsystems; reactions are grouped by the subsystem or pathway that their identifiers have in BiGG, VMH, KEGG or MetaCyc, so a group may be only a fragment of its pathway.

1. Acetyl-CoA:orthophosphate acetyltransferase, EC 2.3.1.8
   Phosphate + Acetyl-CoA + H+ ⇌ CoA + Acetylphosphate  (cytosol)

2. ATP:acetate phosphotransferase, EC 2.7.2.1, 2.7.2.15
   ADP + Acetylphosphate → ATP + Acetate + H+  (cytosol)

3. rxn01758
   H2O + NAD + 3-Sulfinoalanine → NADH + H+ + L-Cysteate  (cytosol)

4. 3-Sulfoalanine carboxy-lyase, EC 4.1.1.15, 4.1.1.29
   H+ + L-Cysteate → CO2 + Taurine  (cytosol)

5. 3-Sulfino-L-alanine carboxy-lyase, EC 4.1.1.15, 4.1.1.29
   H+ + 3-Sulfinoalanine → CO2 + Hypotaurine  (cytosol)